One subsystem of AGORA2 Helicobacter pylori Hp P 41, a genome-scale metabolic model of Helicobacter pylori Hp P 41, version 2.01: 8 reactions and 9 genes.
Reactions are grouped by the subsystem they have in other AGORA2 strains.

1. 8-amino-7-oxononanoate synthase, EC 2.3.1.47
   L-alanine + proton + Pimeloyl-CoA <=> 8-Amino-7-oxononanoate + Carbon dioxide + Coenzyme A  (cytoplasm)

2. adenosylmethionine-8-amino-7-oxononanoate transaminase, EC 2.6.1.62
   8-Amino-7-oxononanoate + S-Adenosyl-L-methionine <=> S-Adenosyl-4-methylthio-2-oxobutanoate + 7,8-Diaminononanoate  (cytoplasm)
   Genes: 992088.3.1211.peg

3. dethiobiotin synthase, EC 6.3.3.3
   ATP + Carbon dioxide + 7,8-Diaminononanoate => ADP + Dethiobiotin + 3 proton + hydrogenphosphate  (cytoplasm)
   Genes: 992088.3.112.peg

4. Biotin synthase, EC 2.8.1.6
   S-Adenosyl-L-methionine + Dethiobiotin + Sulfur => Biotin + 5-Deoxyadenosine + proton + L-methionine  (cytoplasm)
   Genes: 992088.3.3.peg

5. Biotin sulfoxide reductase, EC 1.-.-.-
   d-biotin d-sulfoxide + proton + Nicotinamide adenine dinucleotide - reduced => Biotin + Water + Nicotinamide adenine dinucleotide  (cytoplasm)
   Genes: AYS13_RS03270 or AYS13_RS03275 or WP_001904009.1

6. Biotin sulfoxide reductase, EC 1.-.-.-
   d-biotin d-sulfoxide + proton + Nicotinamide adenine dinucleotide phosphate - reduced => Biotin + Water + Nicotinamide adenine dinucleotide phosphate  (cytoplasm)
   Genes: AYS13_RS03270 or AYS13_RS03275 or WP_001904009.1

7. biotin-carboxyl-carrier-protein:carbon-dioxide ligase (ADP-forming)
   Holocarboxylase (biotin covalent bound to Lys residue of apoC) + ATP + Bicarbonate => ADP + Carboxybiotin-carboxyl-carrier protein + proton + hydrogenphosphate  (cytoplasm)
   Genes: AYS13_RS05960 and unknown gene and AYS13_RS05955 and unknown gene

8. Malonyl-CoA methyltransferase BioC, EC 2.1.1.197
   S-Adenosyl-L-methionine + Malonyl-CoA => S-Adenosyl-L-homocysteine + Malonyl-CoA methyl ester  (cytoplasm)
   Genes: 992088.3.1428_2.peg

Subsystem: Biotin metabolism